# Cardiolipin Biosynthesis CL(12:0/16:0/16:0/20:0) (SMP0190627)

Organism: Homo sapiens
Category: Metabolite Pathway / Metabolic

## Reactions among these elements
1. Dihydroxyacetone phosphate + NADH => Glycerol 3-phosphate + NAD; catalysed by Glycerol-3-phosphate dehydrogenase [NAD(+)], cytoplasmic (GPD1)
2. Lauroyl-CoA + Glycerol 3-phosphate => Coenzyme A + LysoPA(12:0/0:0); catalysed by Glycerol-3-phosphate acyltransferase (GPAM), glycerol-3-phosphate acyltransferase

## Proteins
Glycerol-3-phosphate dehydrogenase [NAD(+)], cytoplasmic (GPD1, P21695); 1-Acyl-sn-glycerol-3-phosphate acyltransferase epsilon (AGPAT5, Q9NUQ2); Phosphatidate cytidylyltransferase 2 (CDS2, O95674); CDP-diacylglycerol--glycerol-3-phosphate 3-phosphatidyltransferase, mitochondrial (PGS1, Q32NB8); Phosphatidylglycerophosphatase and protein-tyrosine phosphatase 1 (PTPMT1, Q8WUK0); Cardiolipin synthase (CRLS1, Q9UJA2); Glycerol-3-phosphate acyltransferase

## Genes in the diagram
GPAM

## Metabolites
CDP-DG(12:0/16:0); CDP-DG(16:0/20:0); CL(12:0/16:0/16:0/20:0); Coenzyme A; Cytidine monophosphate; Cytidine triphosphate; Dihydroxyacetone phosphate; Glycerol 3-phosphate; Hydrogen Ion; Lauroyl-CoA; LysoPA(12:0/0:0); NAD; NADH; PA(12:0/16:0); PG(16:0/16:0); PGP(12:0/16:0); Phosphate; Pyrophosphate; Water

## Description
Cardiolipin (CL) is an important component of the inner mitochondrial membrane where it constitutes about 20% of the total lipid composition. It is essential for the optimal function of numerous enzymes that are involved in mitochondrial energy metabolism (Wikipedia). Cardiolipin biosynthesis occurs mainly in the mitochondria, but there also exists an alternative synthesis route for CDP-diacylglycerol that takes place in the endoplasmic reticulum. This second route may supplement this pathway. All membrane-localized enzymes are coloured dark green in the image. First, dihydroxyacetone phosphate (or glycerone phosphate) from glycolysis is used by the cytosolic enzyme glycerol-3-phosphate dehydrogenase [NAD(+)] to synthesize sn-glycerol 3-phosphate. Second, the mitochondrial outer membrane enzyme glycerol-3-phosphate acyltransferase esterifies an acyl-group to the sn-1 position of sn-glycerol 3-phosphate to form 1-acyl-sn-glycerol 3-phosphate (lysophosphatidic acid or LPA). Third, the enzyme 1-acyl-sn-glycerol-3-phosphate acyltransferase converts LPA into phosphatidic acid (PA or 1,2-diacyl-sn-glycerol 3-phosphate) by esterifying an acyl-group to the sn-2 position of the glycerol backbone. PA is then transferred to the inner mitochondrial membrane to continue cardiolipin synthesis. Fourth, magnesium-dependent phosphatidate cytidylyltransferase catalyzes the conversion of PA into CDP-diacylglycerol. Fifth, CDP-diacylglycerol--glycerol-3-phosphate 3-phosphatidyltransferase synthesizes phosphatidylglycerophosphate (PGP). Sixth, phosphatidylglycerophosphatase and protein-tyrosine phosphatase dephosphorylates PGP to form phosphatidylglycerol (PG). Last, cardiolipin synthase catalyzes the synthesis of cardiolipin by transferring a phosphatidyl group from a second CDP-diacylglycerol to PG. It requires a divalent metal cation cofactor.

## References
PMID 16678169, PMID 21173190, PMID 22409430, PMID 18238778, PMID 24549054, PMID 7772607, PMID 14702039, PMID 17974005